One subsystem of Lactobacillus coleohominis DSM 14060 (Tjmoutinho/Lactobacillus), a genome-scale metabolic model of Limosilactobacillus coleohominis DSM 14060: 7 reactions and 8 genes.
The model file names no subsystems; reactions are grouped by the subsystem or pathway that their identifiers have in BiGG, VMH, KEGG or MetaCyc, so a group may be only a fragment of its pathway.

- H2O + N-acetyl-LL-2,6-diaminopimelate ⇌ Acetate + LL-2,6-Diaminopimelate in the cytosol. N6-Acetyl-LL-2,6-diaminoheptanedioate amidohydrolase (EC 3.5.1.47), encoded by 887896_._3_._peg_._1003 or 887896_._3_._peg_._2287.
- LL-2,6-Diaminopimelate ⇌ meso-2,6-Diaminopimelate in the cytosol. LL-2,6-Diaminoheptanedioate 2-epimerase (EC 5.1.1.7), encoded by 887896_._3_._peg_._1678 or 887896_._3_._peg_._1679 or 887896_._3_._peg_._2247.
- H+ + meso-2,6-Diaminopimelate ⇌ CO2 + L-Lysine in the cytosol. meso-2,6-diaminoheptanedioate carboxy-lyase (L-lysine-forming) (EC 4.1.1.20), encoded by 887896_._3_._peg_._1409 or 887896_._3_._peg_._1893.
- ATP + meso-2,6-Diaminopimelate + UDP-N-acetylmuramoyl-L-alanyl-D-glutamate → ADP + Phosphate + H+ + UDP-N-acetylmuramoyl-L-alanyl-D-gamma-glutamyl-meso-2-6-diaminopimelate in the cytosol. UDP-N-acetylmuramoyl-L-alanyl-D-glutamate:(L)-meso-2,6-diaminoheptanedioate gamma-ligase (ADP-forming) (EC 6.3.2.13), no gene assigned.
- ATP + Ala-Ala + UDP-N-acetylmuramoyl-L-alanyl-D-gamma-glutamyl-meso-2-6-diaminopimelate → ADP + Phosphate + H+ + UDP-N-acetylmuramoyl-L-alanyl-D-glutamyl-6-carboxy-L-lysyl-D-alanyl- D-alanine in the cytosol. UDP-N-acetylmuramoyl-L-alanyl-D-glutamyl-meso-2,6-diaminoheptanedioate:D-alanyl-D-alanine ligase(ADP-forming) (EC 6.3.2.10, 6.3.2.15), no gene assigned.
- L-2-Amino-6-oxopimelate → H2O + H+ + tetrahydrodipicolinate in the cytosol. rxn03012 (EC 3.5.99.-), no gene assigned.
- H2O + Acetyl-CoA + tetrahydrodipicolinate ⇌ CoA + L-2-Acetamido-6-oxopimelate in the cytosol. Acetyl-CoA:L-2,3,4,5-tetrahydrodipicolinate N2-acetyltransferase (EC 2.3.1.89), encoded by 887896_._3_._peg_._1894.

Genes: 887896_._3_._peg_._1894, 887896_._3_._peg_._1678, 887896_._3_._peg_._1679, 887896_._3_._peg_._2247, 887896_._3_._peg_._1003, 887896_._3_._peg_._2287, 887896_._3_._peg_._1409, 887896_._3_._peg_._1893

Subsystem: Lysine biosynthesis